Glycerophospholipid metabolism in Lactobacillus delbrueckii subsp. lactis DSM 20072
Subsystem of Lactobacillus delbrueckii subsp. lactis DSM 20072 (Tjmoutinho/Lactobacillus), a genome-scale metabolic model of Lactobacillus delbrueckii subsp. lactis DSM 20072. It holds 9 reactions and 9 genes.
The model file names no subsystems; reactions are grouped by the subsystem or pathway that their identifiers have in BiGG, VMH, KEGG or MetaCyc, so a group may be only a fragment of its pathway.

reaction | equation | compartment | EC | gene rule | PMID
sn-Glycero-3-phosphocholine glycerophosphohydrolase | H2O + Glycerophosphocholine → H+ + Glycerol-3-phosphate + Choline | cytosol | 3.1.4.2, 3.1.4.46 | 888027_._8_._peg_._339 | -
sn-Glycerol-3-phosphate:NADP+ 2-oxidoreductase | NADP + Glycerol-3-phosphate ⇌ NADPH + H+ + Glycerone-phosphate | cytosol | 1.1.1.94 | (888027_._8_._peg_._299 or 888027_._8_._peg_._900) or (888027_._8_._peg_._299 or 888027_._8_._peg_._900) | -
sn-Glycerol-3-phosphate:NAD+ 2-oxidoreductase | NAD + Glycerol-3-phosphate ⇌ NADH + H+ + Glycerone-phosphate | cytosol | 1.1.1.8, 1.1.1.94 | (888027_._8_._peg_._299 or 888027_._8_._peg_._900) or (888027_._8_._peg_._299 or 888027_._8_._peg_._900) | -
Acyl-CoA:glycerone-phosphate O-acyltransferase | Glycerone-phosphate + Acyl-CoA ⇌ CoA + Acylglycerone phosphate | cytosol | 2.3.1.42 | 888027_._8_._peg_._1415 or 888027_._8_._peg_._1689 | -
sn-Glycero-3-phosphoethanolamine glycerophosphohydrolase | H2O + Glycerophosphoethanolamine ⇌ H+ + Glycerol-3-phosphate + Aminoethanol | cytosol | 3.1.4.2, 3.1.4.46 | 888027_._8_._peg_._339 | -
CTP:sn-glycerol-3-phosphate cytidylyltransferase | CTP + Glycerol-3-phosphate ⇌ PPi + CDPglycerol | cytosol | 2.7.7.39 | 888027_._8_._peg_._325 | -
ethanolamine ammonia-lyase (acetaldehyde-forming) | Aminoethanol ⇌ NH3 + Acetaldehyde | cytosol | 4.3.1.7 | 888027_._8_._peg_._1673 | -
ATP:choline phosphotransferase | ATP + Choline ⇌ ADP + H+ + Phosphocholine | cytosol | 2.7.1.32 | 888027_._8_._peg_._1277 | -
CTP:ethanolamine-phosphate cytidylyltransferase | CTP + Phosphoethanolamine ⇌ PPi + CDPethanolamine | cytosol | 2.7.7.14 | 888027_._8_._peg_._1734 | -

Genes: 888027_._8_._peg_._1673, 888027_._8_._peg_._299, 888027_._8_._peg_._900, 888027_._8_._peg_._339, 888027_._8_._peg_._1734, 888027_._8_._peg_._1277, 888027_._8_._peg_._1415, 888027_._8_._peg_._1689, 888027_._8_._peg_._325